A KEGG organism pathway
Organism: Oceanithermus profundus (Prokaryotes > Bacteria > Deinococcota > Oceanithermus)
Projected from a reference pathway through KEGG orthologs, so not all of it need apply to this organism.

[Reaction sequence 1]
(1) Pyruvate => (S)-2-Acetolactate. (S)-2-Acetolactate + CO2 <=> 2 Pyruvate (R00226, EC 2.2.1.6). Catalysed by acetolactate synthase I/II/III large subunit: Ocepr_0801; acetolactate synthase I/III small subunit: Ocepr_0802.
(2) (S)-2-Acetolactate <=> 3-Hydroxy-3-methyl-2-oxobutanoic acid (R05071, EC 1.1.1.86). Catalysed by ketol-acid reductoisomerase: Ocepr_0803.
(3) 3-Hydroxy-3-methyl-2-oxobutanoic acid => (R)-2,3-Dihydroxy-3-methylbutanoate. (R)-2,3-Dihydroxy-3-methylbutanoate + NADP+ <=> 3-Hydroxy-3-methyl-2-oxobutanoic acid + NADPH + H+ (R04440, EC 1.1.1.86). Catalysed by ketol-acid reductoisomerase: Ocepr_0803.
* Alternative to steps 2-3: (S)-2-Acetolactate => (R)-2,3-Dihydroxy-3-methylbutanoate. (R)-2,3-Dihydroxy-3-methylbutanoate + NADP+ <=> (S)-2-Acetolactate + NADPH + H+ (R04439, EC 1.1.1.86). Catalysed by ketol-acid reductoisomerase: Ocepr_0803.
(4) (R)-2,3-Dihydroxy-3-methylbutanoate => 3-Methyl-2-oxobutanoic acid. (R)-2,3-Dihydroxy-3-methylbutanoate <=> 3-Methyl-2-oxobutanoic acid + H2O (R04441, EC 4.2.1.9). Catalysed by dihydroxy-acid dehydratase: Ocepr_0795.
(5) 3-Methyl-2-oxobutanoic acid <=> L-Valine. L-Valine + 2-Oxoglutarate <=> 3-Methyl-2-oxobutanoic acid + L-Glutamate (R01214, EC 2.6.1.42). Catalysed by branched-chain amino acid aminotransferase: Ocepr_1966.
(6) New starting compound: 2-Oxobutanoate => (S)-2-Aceto-2-hydroxybutanoate. Pyruvate + 2-Oxobutanoate <=> (S)-2-Aceto-2-hydroxybutanoate + CO2 (R08648, EC 2.2.1.6). Catalysed by acetolactate synthase I/II/III large subunit: Ocepr_0801; acetolactate synthase I/III small subunit: Ocepr_0802.
(7) (S)-2-Aceto-2-hydroxybutanoate <=> (R)-3-Hydroxy-3-methyl-2-oxopentanoate (R05069, EC 1.1.1.86). Catalysed by ketol-acid reductoisomerase: Ocepr_0803.
(8) (R)-3-Hydroxy-3-methyl-2-oxopentanoate => (R)-2,3-Dihydroxy-3-methylpentanoate. (R)-2,3-Dihydroxy-3-methylpentanoate + NADP+ <=> (R)-3-Hydroxy-3-methyl-2-oxopentanoate + NADPH + H+ (R05068, EC 1.1.1.86). Catalysed by ketol-acid reductoisomerase: Ocepr_0803.
(9) (R)-2,3-Dihydroxy-3-methylpentanoate => (S)-3-Methyl-2-oxopentanoic acid. (R)-2,3-Dihydroxy-3-methylpentanoate <=> (S)-3-Methyl-2-oxopentanoic acid + H2O (R05070, EC 4.2.1.9). Catalysed by dihydroxy-acid dehydratase: Ocepr_0795.
(10) (S)-3-Methyl-2-oxopentanoic acid <=> L-Isoleucine. L-Isoleucine + 2-Oxoglutarate <=> (S)-3-Methyl-2-oxopentanoic acid + L-Glutamate (R02199, EC 2.6.1.42). Catalysed by branched-chain amino acid aminotransferase: Ocepr_1966.

[Reaction sequence 2]
(1) 5-Phospho-alpha-D-ribose 1-diphosphate => 1-(5-Phospho-D-ribosyl)-ATP. 1-(5-Phospho-D-ribosyl)-ATP + Diphosphate <=> ATP + 5-Phospho-alpha-D-ribose 1-diphosphate (R01071, EC 2.4.2.17). Catalysed by ATP phosphoribosyltransferase: Ocepr_0375; ATP phosphoribosyltransferase regulatory subunit: Ocepr_0374.
(2) 1-(5-Phospho-D-ribosyl)-ATP => Phosphoribosyl-AMP. 1-(5-Phospho-D-ribosyl)-ATP + H2O <=> Phosphoribosyl-AMP + Diphosphate (R04035, EC 3.6.1.31). Catalysed by phosphoribosyl-AMP cyclohydrolase / phosphoribosyl-ATP pyrophosphohydrolase: phosphoribosyl-AMP cyclohydrolase (Ocepr_1300).
(3) Phosphoribosyl-AMP => 5-(5-Phospho-D-ribosylaminoformimino)-1-(5-phosphoribosyl)-imidazole-4-carboxamide. Phosphoribosyl-AMP + H2O <=> 5-(5-Phospho-D-ribosylaminoformimino)-1-(5-phosphoribosyl)-imidazole-4-carboxamide (R04037, EC 3.5.4.19). Catalysed by phosphoribosyl-AMP cyclohydrolase / phosphoribosyl-ATP pyrophosphohydrolase: phosphoribosyl-AMP cyclohydrolase.
(4) 5-(5-Phospho-D-ribosylaminoformimino)-1-(5-phosphoribosyl)-imidazole-4-carboxamide <=> N-(5'-Phospho-D-1'-ribulosylformimino)-5-amino-1-(5''-phospho-D-ribosyl)-4-imidazolecarboxamide (R04640, EC 5.3.1.16). Catalysed by phosphoribosyl isomerase A: Ocepr_1357.
(5) N-(5'-Phospho-D-1'-ribulosylformimino)-5-amino-1-(5''-phospho-D-ribosyl)-4-imidazolecarboxamide => D-erythro-1-(Imidazol-4-yl)glycerol 3-phosphate. N-(5'-Phospho-D-1'-ribulosylformimino)-5-amino-1-(5''-phospho-D-ribosyl)-4-imidazolecarboxamide + L-Glutamine <=> D-erythro-1-(Imidazol-4-yl)glycerol 3-phosphate + 1-(5'-Phosphoribosyl)-5-amino-4-imidazolecarboxamide + L-Glutamate (R04558, EC 4.3.2.10). Catalysed by imidazole glycerol-phosphate synthase subunit HisF: Ocepr_1299; imidazole glycerol-phosphate synthase subunit HisH: Ocepr_0580.
(6) D-erythro-1-(Imidazol-4-yl)glycerol 3-phosphate => 3-(Imidazol-4-yl)-2-oxopropyl phosphate. D-erythro-1-(Imidazol-4-yl)glycerol 3-phosphate <=> 3-(Imidazol-4-yl)-2-oxopropyl phosphate + H2O (R03457, EC 4.2.1.19). Catalysed by imidazoleglycerol-phosphate dehydratase: Ocepr_0579.
(7) 3-(Imidazol-4-yl)-2-oxopropyl phosphate => L-Histidinol phosphate. L-Histidinol phosphate + 2-Oxoglutarate <=> 3-(Imidazol-4-yl)-2-oxopropyl phosphate + L-Glutamate (R03243, EC 2.6.1.9). Catalysed by histidinol-phosphate aminotransferase: Ocepr_0401, Ocepr_0578.
(8) L-Histidinol phosphate => L-Histidinol. L-Histidinol phosphate + H2O <=> L-Histidinol + Orthophosphate (R03013, EC 3.1.3.15). Catalysed by histidinol-phosphatase (PHP family): Ocepr_0022.
(9) L-Histidinol => L-Histidinal. L-Histidinol + NAD+ <=> L-Histidinal + NADH + H+ (R03012, EC 1.1.1.23). Catalysed by histidinol dehydrogenase: Ocepr_0752.
(10) L-Histidinal => L-Histidine. L-Histidinal + H2O + NAD+ <=> L-Histidine + NADH + H+ (R01163, EC 1.1.1.23). Catalysed by histidinol dehydrogenase: Ocepr_0752.

[Reaction sequence 3]
(1) Chorismate => Anthranilate. Chorismate + Ammonia <=> Anthranilate + Pyruvate + H2O (R00985, EC 4.1.3.27). Catalysed by anthranilate synthase component I: Ocepr_2021; anthranilate synthase component II: Ocepr_2023. Alternatively: Chorismate + L-Glutamine <=> Anthranilate + Pyruvate + L-Glutamate (R00986, EC 4.1.3.27). Catalysed by anthranilate synthase component I: Ocepr_2021; anthranilate synthase component II: Ocepr_2023.
(2) Anthranilate => N-(5-Phospho-D-ribosyl)anthranilate. N-(5-Phospho-D-ribosyl)anthranilate + Diphosphate <=> Anthranilate + 5-Phospho-alpha-D-ribose 1-diphosphate (R01073, EC 2.4.2.18). Catalysed by anthranilate phosphoribosyltransferase: Ocepr_2024.
(3) N-(5-Phospho-D-ribosyl)anthranilate <=> 1-(2-Carboxyphenylamino)-1-deoxy-D-ribulose 5-phosphate (R03509, EC 5.3.1.24). Catalysed by phosphoribosylanthranilate isomerase: Ocepr_2198; phosphoribosyl isomerase A: Ocepr_1357.
(4) 1-(2-Carboxyphenylamino)-1-deoxy-D-ribulose 5-phosphate => Indoleglycerol phosphate. 1-(2-Carboxyphenylamino)-1-deoxy-D-ribulose 5-phosphate <=> Indoleglycerol phosphate + CO2 + H2O (R03508, EC 4.1.1.48). Catalysed by indole-3-glycerol phosphate synthase: Ocepr_1217.
(5) Indoleglycerol phosphate => L-Tryptophan. L-Serine + Indoleglycerol phosphate <=> L-Tryptophan + D-Glyceraldehyde 3-phosphate + H2O (R02722, EC 4.2.1.20). Catalysed by tryptophan synthase alpha chain: Ocepr_1104; tryptophan synthase beta chain: Ocepr_1103.

[Reaction sequence 4]
(1) Glycerone phosphate <=> D-Glyceraldehyde 3-phosphate. D-Glyceraldehyde 3-phosphate <=> Glycerone phosphate (R01015, EC 5.3.1.1). Catalysed by triosephosphate isomerase (TIM): Ocepr_1141.
(2) D-Glyceraldehyde 3-phosphate <=> 3-Phospho-D-glyceroyl phosphate. D-Glyceraldehyde 3-phosphate + Orthophosphate + NAD+ <=> 3-Phospho-D-glyceroyl phosphate + NADH + H+ (R01061, EC 1.2.1.12). Catalysed by glyceraldehyde 3-phosphate dehydrogenase (phosphorylating): Ocepr_1139.
(3) 3-Phospho-D-glyceroyl phosphate <=> 3-Phospho-D-glycerate. ATP + 3-Phospho-D-glycerate <=> ADP + 3-Phospho-D-glyceroyl phosphate (R01512, EC 2.7.2.3). Catalysed by phosphoglycerate kinase: Ocepr_1140.
(4) 3-Phospho-D-glycerate <=> 2-Phospho-D-glycerate. 2-Phospho-D-glycerate <=> 3-Phospho-D-glycerate (R01518, EC 5.4.2.12). Catalysed by 2,3-bisphosphoglycerate-independent phosphoglycerate mutase: Ocepr_0246.
(5) 2-Phospho-D-glycerate <=> Phosphoenolpyruvate. 2-Phospho-D-glycerate <=> Phosphoenolpyruvate + H2O (R00658, EC 4.2.1.11). Catalysed by enolase 1/2/3: Ocepr_0003.
(6) Phosphoenolpyruvate => Pyruvate. ATP + Pyruvate <=> ADP + Phosphoenolpyruvate (R00200, EC 2.7.1.40). Catalysed by pyruvate kinase: Ocepr_0004.

[Reaction sequence 5]
(1) L-Aspartate => 4-Phospho-L-aspartate. ATP + L-Aspartate <=> ADP + 4-Phospho-L-aspartate (R00480, EC 2.7.2.4). Catalysed by aspartate kinase: Ocepr_1316.
(2) 4-Phospho-L-aspartate => L-Aspartate 4-semialdehyde. L-Aspartate 4-semialdehyde + Orthophosphate + NADP+ <=> 4-Phospho-L-aspartate + NADPH + H+ (R02291, EC 1.2.1.11). Catalysed by aspartate-semialdehyde dehydrogenase: Ocepr_1018.
(3) L-Aspartate 4-semialdehyde => L-Homoserine. L-Homoserine + NAD+ <=> L-Aspartate 4-semialdehyde + NADH + H+ (R01773, EC 1.1.1.3). Catalysed by homoserine dehydrogenase: Ocepr_1317. Alternatively: L-Homoserine + NADP+ <=> L-Aspartate 4-semialdehyde + NADPH + H+ (R01775, EC 1.1.1.3). Catalysed by homoserine dehydrogenase: Ocepr_1317.
(4) L-Homoserine => O-Phospho-L-homoserine. ATP + L-Homoserine <=> ADP + O-Phospho-L-homoserine (R01771, EC 2.7.1.39). Catalysed by homoserine kinase: Ocepr_1493.
(5) O-Phospho-L-homoserine => L-Threonine. O-Phospho-L-homoserine + H2O <=> L-Threonine + Orthophosphate (R01466, EC 4.2.3.1). Catalysed by threonine synthase: Ocepr_1318.

[Reaction sequence 6]
(1) L-2-Aminoadipate => LysW-gamma-L-alpha-aminoadipate. L-2-Aminoadipate + alpha-Aminoadipate carrier protein LysW + ATP <=> LysW-gamma-L-alpha-aminoadipate + ADP + Orthophosphate (R09775, EC 6.3.2.43). Catalysed by [lysine-biosynthesis-protein LysW]---L-2-aminoadipate ligase: Ocepr_1784.
(2) LysW-gamma-L-alpha-aminoadipate => LysW-gamma-L-alpha-aminoadipyl 6-phosphate. LysW-gamma-L-alpha-aminoadipate + ATP <=> LysW-gamma-L-alpha-aminoadipyl 6-phosphate + ADP (R09776, EC 2.7.2.17). Catalysed by [amino group carrier protein]-L-2-aminoadipate/L-glutamate 6-kinase: N2-acetyl-L-aminoadipate kinase (Ocepr_1796).
(3) LysW-gamma-L-alpha-aminoadipyl 6-phosphate => LysW-gamma-L-alpha-aminoadipate 6-semialdehyde. LysW-gamma-L-alpha-aminoadipyl 6-phosphate + NADPH + H+ <=> LysW-gamma-L-alpha-aminoadipate 6-semialdehyde + NADP+ + Orthophosphate (R09777, EC 1.2.1.103). Catalysed by [amino group carrier protein]-6-phospho-L-2-aminoadipate/5-phospho-L-glutamate reductase: Ocepr_1788.
(4) LysW-gamma-L-alpha-aminoadipate 6-semialdehyde => LysW-gamma-L-lysine. LysW-gamma-L-alpha-aminoadipate 6-semialdehyde + L-Glutamate <=> LysW-gamma-L-lysine + 2-Oxoglutarate (R09778, EC 2.6.1.118). Catalysed by [amino-group carrier protein]-gamma-(L-lysyl/L-ornithyl)-L-glutamate aminotransferase: Ocepr_1797.
(5) LysW-gamma-L-lysine => L-Lysine. LysW-gamma-L-lysine + H2O <=> L-Lysine + alpha-Aminoadipate carrier protein LysW (R09779, EC 3.5.1.130). Catalysed by [amino group carrier protein]-lysine/ornithine hydrolase: acetylornithine deacetylase (Ocepr_1798).

[Reaction sequence 7]
(1) 2-Oxoglutarate + Acetyl-CoA => (R)-2-Hydroxybutane-1,2,4-tricarboxylate. Acetyl-CoA + H2O + 2-Oxoglutarate <=> (R)-2-Hydroxybutane-1,2,4-tricarboxylate + CoA (R00271, EC 2.3.3.14). Catalysed by homocitrate synthase: Ocepr_1779.
(2) (R)-2-Hydroxybutane-1,2,4-tricarboxylate => (Z)-But-1-ene-1,2,4-tricarboxylate. (R)-2-Hydroxybutane-1,2,4-tricarboxylate <=> (Z)-But-1-ene-1,2,4-tricarboxylate + H2O (R03444, EC 4.2.1.114). Catalysed by methanogen homoaconitase large subunit: Ocepr_1780; methanogen homoaconitase small subunit: Ocepr_1781.
(3) (Z)-But-1-ene-1,2,4-tricarboxylate => Homoisocitrate. Homoisocitrate <=> (Z)-But-1-ene-1,2,4-tricarboxylate + H2O (R04371, EC 4.2.1.114). Catalysed by methanogen homoaconitase large subunit: Ocepr_1780; methanogen homoaconitase small subunit: Ocepr_1781.
* Alternative to steps 2-3: (R)-2-Hydroxybutane-1,2,4-tricarboxylate <=> Homoisocitrate (R09720, EC 4.2.1.114). Catalysed by methanogen homoaconitase large subunit: Ocepr_1780; methanogen homoaconitase small subunit: Ocepr_1781.
(4) Homoisocitrate => 2-Oxoadipate. Homoisocitrate + NAD+ <=> 2-Oxoadipate + CO2 + NADH + H+ (R01934, EC 1.1.1.87). Catalysed by homoisocitrate dehydrogenase: Ocepr_1387.

[Reaction sequence 8]
(1) D-Fructose 6-phosphate + D-Glyceraldehyde 3-phosphate <=> D-Erythrose 4-phosphate + D-Xylulose 5-phosphate (R01067, EC 2.2.1.1). Catalysed by transketolase: Ocepr_1662, Ocepr_2187, Ocepr_2188.
(2) D-Erythrose 4-phosphate + D-Fructose 6-phosphate <=> Sedoheptulose 7-phosphate + D-Glyceraldehyde 3-phosphate. Sedoheptulose 7-phosphate + D-Glyceraldehyde 3-phosphate <=> D-Erythrose 4-phosphate + D-Fructose 6-phosphate (R08575, EC 2.2.1.2). Catalysed by transaldolase: Ocepr_1146.
(3) Sedoheptulose 7-phosphate + D-Glyceraldehyde 3-phosphate <=> D-Ribose 5-phosphate + D-Xylulose 5-phosphate (R01641, EC 2.2.1.1). Catalysed by transketolase: Ocepr_1662, Ocepr_2187, Ocepr_2188.
(4) D-Xylulose 5-phosphate <=> D-Ribulose 5-phosphate. D-Ribulose 5-phosphate <=> D-Xylulose 5-phosphate (R01529, EC 5.1.3.1). Catalysed by ribulose-phosphate 3-epimerase: Ocepr_0366, Ocepr_0783.
(5) D-Ribulose 5-phosphate <=> D-Ribose 5-phosphate. D-Ribose 5-phosphate <=> D-Ribulose 5-phosphate (R01056, EC 5.3.1.6). Catalysed by ribose 5-phosphate isomerase A: Ocepr_1075.

[Reaction sequence 9]
(1) Oxaloacetate + Acetyl-CoA => Citrate. Citrate + CoA <=> Acetyl-CoA + H2O + Oxaloacetate (R00351, EC 2.3.3.1, 2.3.3.5). Catalysed by citrate synthase: Ocepr_0974.
(2) Citrate => Isocitrate. Citrate <=> cis-Aconitate + H2O (R01325, EC 4.2.1.3). Catalysed by aconitate hydratase: Ocepr_0909. Then: Isocitrate <=> cis-Aconitate + H2O (R01900, EC 4.2.1.3). Catalysed by aconitate hydratase: Ocepr_0909. Alternatively: Citrate <=> Isocitrate (R01324, EC 4.2.1.3). Catalysed by aconitate hydratase: Ocepr_0909.
(3) Isocitrate => 2-Oxoglutarate. Isocitrate + NADP+ <=> Oxalosuccinate + NADPH + H+ (R01899, EC 1.1.1.42). Catalysed by isocitrate dehydrogenase: Ocepr_1260. Then: Oxalosuccinate <=> 2-Oxoglutarate + CO2 (R00268, EC 1.1.1.42). Catalysed by isocitrate dehydrogenase: Ocepr_1260. Alternatively: Isocitrate + NADP+ <=> 2-Oxoglutarate + CO2 + NADPH + H+ (R00267, EC 1.1.1.42). Catalysed by isocitrate dehydrogenase: Ocepr_1260.

[Reaction sequence 10]
(1) L-Glutamate => L-Glutamyl 5-phosphate. ATP + L-Glutamate <=> ADP + L-Glutamyl 5-phosphate (R00239, EC 2.7.2.11). Catalysed by glutamate 5-kinase: Ocepr_1403.
(2) L-Glutamyl 5-phosphate => L-Glutamate 5-semialdehyde. L-Glutamate 5-semialdehyde + Orthophosphate + NADP+ <=> L-Glutamyl 5-phosphate + NADPH + H+ (R03313, EC 1.2.1.41). Catalysed by glutamate-5-semialdehyde dehydrogenase: Ocepr_1404.
(3) L-Glutamate 5-semialdehyde => (S)-1-Pyrroline-5-carboxylate. L-Glutamate 5-semialdehyde <=> (S)-1-Pyrroline-5-carboxylate + H2O (R03314). Non-enzymatic.
(4) (S)-1-Pyrroline-5-carboxylate => L-Proline. L-Proline + NADP+ <=> (S)-1-Pyrroline-5-carboxylate + NADPH + H+ (R01251, EC 1.5.1.2). Catalysed by pyrroline-5-carboxylate reductase: Ocepr_1086.

[Reaction sequence 11]
(1) Carbamoyl phosphate + L-Ornithine => L-Citrulline. Carbamoyl phosphate + L-Ornithine <=> Orthophosphate + L-Citrulline (R01398, EC 2.1.3.3). Catalysed by ornithine carbamoyltransferase: Ocepr_1521.
(2) L-Citrulline + L-Aspartate => N-(L-Arginino)succinate. ATP + L-Citrulline + L-Aspartate <=> AMP + Diphosphate + N-(L-Arginino)succinate (R01954, EC 6.3.4.5). Catalysed by argininosuccinate synthase: Ocepr_0770.
(3) N-(L-Arginino)succinate => L-Arginine + Fumarate. N-(L-Arginino)succinate <=> Fumarate + L-Arginine (R01086, EC 4.3.2.1). Catalysed by argininosuccinate lyase: Ocepr_0771.

[Reaction sequence 12]
(1) L-Serine => O-Acetyl-L-serine. L-Serine + Acetyl-CoA <=> O-Acetyl-L-serine + CoA (R00586, EC 2.3.1.30). Catalysed by serine O-acetyltransferase: Ocepr_2001.
(2) O-Acetyl-L-serine + Hydrogen sulfide => L-Cysteine. O-Acetyl-L-serine + Hydrogen sulfide <=> L-Cysteine + Acetate (R00897, EC 2.5.1.47). Catalysed by cysteine synthase: Ocepr_0600.

[Reaction sequence 13 (genes listed for only part of it)]
(1) L-Aspartate => 4-Phospho-L-aspartate. Reaction R00480 (Ocepr_1316), as in step 1 of reaction sequence 5.
(2) 4-Phospho-L-aspartate => L-Aspartate 4-semialdehyde. Reaction R02291 (Ocepr_1018), as in step 2 of reaction sequence 5.
(3) L-Aspartate 4-semialdehyde => L-Homoserine. Reaction R01773 (Ocepr_1317), as in step 3 of reaction sequence 5. Alternatively: Reaction R01775 (Ocepr_1317), as in step 3 of reaction sequence 5.
(4) L-Homoserine => O-Succinyl-L-homoserine. Succinyl-CoA + L-Homoserine <=> CoA + O-Succinyl-L-homoserine (R01777, EC 2.3.1.46). Catalysed by homoserine O-acetyltransferase/O-succinyltransferase: Ocepr_0821.
(5) O-Succinyl-L-homoserine => L-Cystathionine. Reaction R03260. No gene is listed for this step.
(6) From the product of step 3: L-Homoserine => O-Phospho-L-homoserine. Reaction R01771 (Ocepr_1493), as in step 4 of reaction sequence 5.
(7) O-Phospho-L-homoserine => L-Cystathionine. Reaction R13363. No gene is listed for this step.
(8) L-Cystathionine => L-Homocysteine. Reaction R01286. No gene is listed for this step.
(9) L-Homocysteine => L-Methionine. 5-Methyltetrahydrofolate + L-Homocysteine <=> Tetrahydrofolate + L-Methionine (R00946, EC 2.1.1.13). Catalysed by 5-methyltetrahydrofolate--homocysteine methyltransferase: Ocepr_1445.

[Reaction sequence 14 (genes listed for only part of it)]
(1) Phosphoenolpyruvate + D-Erythrose 4-phosphate => 2-Dehydro-3-deoxy-D-arabino-heptonate 7-phosphate. Phosphoenolpyruvate + D-Erythrose 4-phosphate + H2O <=> 2-Dehydro-3-deoxy-D-arabino-heptonate 7-phosphate + Orthophosphate (R01826, EC 2.5.1.54). Catalysed by 3-deoxy-7-phosphoheptulonate synthase: Ocepr_1189; 3-deoxy-7-phosphoheptulonate synthase / chorismate mutase: chorismate mutase (Ocepr_2204).
(2) 2-Dehydro-3-deoxy-D-arabino-heptonate 7-phosphate => 3-Dehydroquinate. 2-Dehydro-3-deoxy-D-arabino-heptonate 7-phosphate <=> 3-Dehydroquinate + Orthophosphate (R03083, EC 4.2.3.4). Catalysed by 3-dehydroquinate synthase: Ocepr_1395.
(3) 3-Dehydroquinate => 3-Dehydroshikimate. 3-Dehydroquinate <=> 3-Dehydroshikimate + H2O (R03084, EC 4.2.1.10). Catalysed by 3-dehydroquinate dehydratase II: Ocepr_1396.
(4) 3-Dehydroshikimate => Shikimate. Reaction R02413. No gene is listed for this step.
(5) Shikimate => Shikimate 3-phosphate. ATP + Shikimate <=> ADP + Shikimate 3-phosphate (R02412, EC 2.7.1.71). Catalysed by shikimate kinase: Ocepr_1394.
(6) Shikimate 3-phosphate => 5-O-(1-Carboxyvinyl)-3-phosphoshikimate. Phosphoenolpyruvate + Shikimate 3-phosphate <=> Orthophosphate + 5-O-(1-Carboxyvinyl)-3-phosphoshikimate (R03460, EC 2.5.1.19). Catalysed by 3-phosphoshikimate 1-carboxyvinyltransferase: Ocepr_1763.
(7) 5-O-(1-Carboxyvinyl)-3-phosphoshikimate => Chorismate. 5-O-(1-Carboxyvinyl)-3-phosphoshikimate <=> Chorismate + Orthophosphate (R01714, EC 4.2.3.5). Catalysed by chorismate synthase: Ocepr_1393.

[Reaction sequence 15 (genes listed for only part of it)]
(1) L-Aspartate => 4-Phospho-L-aspartate. Reaction R00480 (Ocepr_1316), as in step 1 of reaction sequence 5.
(2) 4-Phospho-L-aspartate => L-Aspartate 4-semialdehyde. Reaction R02291 (Ocepr_1018), as in step 2 of reaction sequence 5.
(3) L-Aspartate 4-semialdehyde => (2S,4S)-4-Hydroxy-2,3,4,5-tetrahydrodipicolinate. Reaction R10147. No gene is listed for this step.
(4) (2S,4S)-4-Hydroxy-2,3,4,5-tetrahydrodipicolinate => 2,3,4,5-Tetrahydrodipicolinate. 2,3,4,5-Tetrahydrodipicolinate + NAD+ + H2O <=> (2S,4S)-4-Hydroxy-2,3,4,5-tetrahydrodipicolinate + NADH + H+ (R04198, EC 1.17.1.8). Catalysed by 4-hydroxy-tetrahydrodipicolinate reductase: Ocepr_2342. Alternatively: 2,3,4,5-Tetrahydrodipicolinate + NADP+ + H2O <=> (2S,4S)-4-Hydroxy-2,3,4,5-tetrahydrodipicolinate + NADPH + H+ (R04199, EC 1.17.1.8). Catalysed by 4-hydroxy-tetrahydrodipicolinate reductase: Ocepr_2342.
(5) 2,3,4,5-Tetrahydrodipicolinate => N-Succinyl-2-L-amino-6-oxoheptanedioate. Reaction R04365. No gene is listed for this step.
(6) N-Succinyl-2-L-amino-6-oxoheptanedioate => N-Succinyl-LL-2,6-diaminoheptanedioate. Reaction R04475. No gene is listed for this step.
(7) N-Succinyl-LL-2,6-diaminoheptanedioate => LL-2,6-Diaminoheptanedioate. N-Succinyl-LL-2,6-diaminoheptanedioate + H2O <=> Succinate + LL-2,6-Diaminoheptanedioate (R02734, EC 3.5.1.18). Catalysed by succinyl-diaminopimelate desuccinylase: Ocepr_0515.
(8) LL-2,6-Diaminoheptanedioate => meso-2,6-Diaminoheptanedioate. Reaction R02735. No gene is listed for this step.
(9) meso-2,6-Diaminoheptanedioate => L-Lysine. meso-2,6-Diaminoheptanedioate <=> L-Lysine + CO2 (R00451, EC 4.1.1.20). Catalysed by diaminopimelate decarboxylase: Ocepr_2076.

[Reaction sequence 16 (genes listed for only part of it)]
(1) L-Glutamate => N-Acetyl-L-glutamate. Acetyl-CoA + L-Glutamate <=> CoA + N-Acetyl-L-glutamate (R00259, EC 2.3.1.1). Catalysed by amino-acid N-acetyltransferase: Ocepr_0772; glutamate N-acetyltransferase / amino-acid N-acetyltransferase: Ocepr_1519.
(2) N-Acetyl-L-glutamate => N-Acetyl-L-glutamate 5-phosphate. ATP + N-Acetyl-L-glutamate <=> ADP + N-Acetyl-L-glutamate 5-phosphate (R02649, EC 2.7.2.8). Catalysed by acetylglutamate kinase: Ocepr_0026.
(3) N-Acetyl-L-glutamate 5-phosphate => N-Acetyl-L-glutamate 5-semialdehyde. N-Acetyl-L-glutamate 5-semialdehyde + Orthophosphate + NADP+ <=> N-Acetyl-L-glutamate 5-phosphate + NADPH + H+ (R03443, EC 1.2.1.38). Catalysed by N-acetyl-gamma-glutamyl-phosphate reductase: Ocepr_1520.
(4) N-Acetyl-L-glutamate 5-semialdehyde => N-Acetylornithine. Reaction R02283. No gene is listed for this step.
(5) N-Acetylornithine => L-Ornithine. N-Acetylornithine + L-Glutamate <=> L-Ornithine + N-Acetyl-L-glutamate (R02282, EC 2.3.1.35). Catalysed by glutamate N-acetyltransferase / amino-acid N-acetyltransferase: Ocepr_1519.

[Reaction sequence 17 (genes listed for only part of it)]
(1) L-Glutamate => LysW-L-glutamate. Reaction R10929. No gene is listed for this step.
(2) LysW-L-glutamate => LysW-L-glutamyl 5-phosphate. LysW-L-glutamate + ATP <=> LysW-L-glutamyl 5-phosphate + ADP (R10930, EC 2.7.2.19). Catalysed by [amino group carrier protein]-L-2-aminoadipate/L-glutamate 6-kinase: N2-acetyl-L-aminoadipate kinase.
(3) LysW-L-glutamyl 5-phosphate => LysW-L-glutamate 5-semialdehyde. LysW-L-glutamyl 5-phosphate + NADPH + H+ <=> LysW-L-glutamate 5-semialdehyde + NADP+ + Orthophosphate (R10931, EC 1.2.1.106). Catalysed by [amino group carrier protein]-6-phospho-L-2-aminoadipate/5-phospho-L-glutamate reductase: Ocepr_1788.
(4) LysW-L-glutamate 5-semialdehyde => LysW-L-ornithine. LysW-L-glutamate 5-semialdehyde + L-Glutamate <=> LysW-L-ornithine + 2-Oxoglutarate (R10932, EC 2.6.1.-). Catalysed by [amino-group carrier protein]-gamma-(L-lysyl/L-ornithyl)-L-glutamate aminotransferase: Ocepr_1797.
(5) LysW-L-ornithine => L-Ornithine. LysW-L-ornithine + H2O <=> L-Ornithine + alpha-Aminoadipate carrier protein LysW (R10933, EC 3.5.1.132). Catalysed by [amino group carrier protein]-lysine/ornithine hydrolase: acetylornithine deacetylase.

[Reaction sequence 18]
(1) Chorismate <=> Prephenate (R01715, EC 5.4.99.5). Catalysed by chorismate mutase: Ocepr_1069; 3-deoxy-7-phosphoheptulonate synthase / chorismate mutase: chorismate mutase.
(2) Prephenate => Phenylpyruvate. Prephenate <=> Phenylpyruvate + H2O + CO2 (R01373, EC 4.2.1.51). Catalysed by prephenate dehydratase: Ocepr_1014.
(3) Phenylpyruvate => L-Phenylalanine. L-Phenylalanine + 2-Oxoglutarate <=> Phenylpyruvate + L-Glutamate (R00694, EC 2.6.1.1, 2.6.1.9). Catalysed by aspartate aminotransferase: Ocepr_2121; histidinol-phosphate aminotransferase: Ocepr_0401, Ocepr_0578.

[Reaction sequence 19]
(1) Chorismate => Prephenate. Reaction R01715 (Ocepr_1069, chorismate mutase), as in step 1 of reaction sequence 18.
(2) Prephenate => 3-(4-Hydroxyphenyl)pyruvate. Prephenate + NAD+ <=> 3-(4-Hydroxyphenyl)pyruvate + CO2 + NADH + H+ (R01728, EC 1.3.1.12). Catalysed by prephenate dehydrogenase: Ocepr_1190.
(3) 3-(4-Hydroxyphenyl)pyruvate => L-Tyrosine. L-Tyrosine + 2-Oxoglutarate <=> 3-(4-Hydroxyphenyl)pyruvate + L-Glutamate (R00734, EC 2.6.1.1, 2.6.1.9). Catalysed by aspartate aminotransferase: Ocepr_2121; histidinol-phosphate aminotransferase: Ocepr_0401, Ocepr_0578.

[Reaction sequence 20 (genes listed for only part of it)]
(1) Pyruvate => (R)-2-Methylmalate. Reaction R07399. No gene is listed for this step.
(2) (R)-2-Methylmalate => 2-Methylmaleate. (R)-2-Methylmalate <=> 2-Methylmaleate + H2O (R03896, EC 4.2.1.35). Catalysed by 3-isopropylmalate/(R)-2-methylmalate dehydratase large subunit: Ocepr_0799; 3-isopropylmalate/(R)-2-methylmalate dehydratase small subunit: Ocepr_0798.
(3) 2-Methylmaleate => D-erythro-3-Methylmalate. 2-Methylmaleate + H2O <=> D-erythro-3-Methylmalate (R03898, EC 4.2.1.35). Catalysed by 3-isopropylmalate/(R)-2-methylmalate dehydratase large subunit: Ocepr_0799; 3-isopropylmalate/(R)-2-methylmalate dehydratase small subunit: Ocepr_0798.
(4) D-erythro-3-Methylmalate => 2-Oxobutanoate. 2-Oxobutanoate + CO2 + NADH + H+ <=> D-erythro-3-Methylmalate + NAD+ (R00994, EC 1.1.1.85). Catalysed by 3-isopropylmalate dehydrogenase: Ocepr_0797.

[Reaction sequence 21 (genes listed for only part of it)]
(1) D-Ribulose 5-phosphate + Formaldehyde <=> D-arabino-Hex-3-ulose 6-phosphate. Reaction R05338. No gene is listed for this step.
(2) D-arabino-Hex-3-ulose 6-phosphate <=> D-Fructose 6-phosphate. Reaction R05339. No gene is listed for this step.
(3) D-Fructose 6-phosphate <=> D-Fructose 1,6-bisphosphate. ATP + D-Fructose 6-phosphate <=> ADP + D-Fructose 1,6-bisphosphate (R00756, EC 2.7.1.11). Catalysed by 6-phosphofructokinase 1: Ocepr_1695.
(4) D-Fructose 1,6-bisphosphate <=> D-Glyceraldehyde 3-phosphate. D-Fructose 1,6-bisphosphate <=> Glycerone phosphate + D-Glyceraldehyde 3-phosphate (R01068, EC 4.1.2.13). Catalysed by fructose-bisphosphate aldolase, class II: Ocepr_0454.

[Further reactions]
* L-Threonine => 2-Oxobutanoate. L-Threonine <=> 2-Oxobutanoate + Ammonia (R00996, EC 4.3.1.19). Catalysed by threonine dehydratase: Ocepr_0388.
* L-Methionine => S-Adenosyl-L-methionine. Orthophosphate + Diphosphate + S-Adenosyl-L-methionine <=> ATP + L-Methionine + H2O (R00177, EC 2.5.1.6). Catalysed by S-adenosylmethionine synthetase: Ocepr_1810.
* S-Ribosyl-L-homocysteine => L-Homocysteine. S-Ribosyl-L-homocysteine <=> (S)-4,5-Dihydroxypentane-2,3-dione + L-Homocysteine (R01291, EC 4.4.1.21). Catalysed by S-ribosylhomocysteine lyase: Ocepr_1941.
* L-Arginine => L-Ornithine + Urea. L-Arginine + H2O <=> L-Ornithine + Urea (R00551, EC 3.5.3.1). Catalysed by arginase: Ocepr_1363.
* 3-Phospho-D-glycerate <=> 3-Phosphonooxypyruvate. 3-Phospho-D-glycerate + NAD+ <=> 3-Phosphonooxypyruvate + NADH + H+ (R01513, EC 1.1.1.95). Catalysed by D-3-phosphoglycerate dehydrogenase / 2-oxoglutarate reductase: Ocepr_1066.
* L-Arogenate => L-Phenylalanine. L-Arogenate <=> L-Phenylalanine + H2O + CO2 (R00691, EC 4.2.1.51). Catalysed by prephenate dehydratase: Ocepr_1014.
* D-Ribose 5-phosphate => 5-Phospho-alpha-D-ribose 1-diphosphate. ATP + D-Ribose 5-phosphate <=> AMP + 5-Phospho-alpha-D-ribose 1-diphosphate (R01049, EC 2.7.6.1). Catalysed by ribose-phosphate pyrophosphokinase: Ocepr_0613, Ocepr_1939.
* 3-Methyl-2-oxobutanoic acid => alpha-Isopropylmalate. alpha-Isopropylmalate + CoA <=> Acetyl-CoA + 3-Methyl-2-oxobutanoic acid + H2O (R01213, EC 2.3.3.13). Catalysed by 2-isopropylmalate synthase: Ocepr_0804, Ocepr_0806, Ocepr_0867.
* alpha-Isopropylmalate => (2R,3S)-3-Isopropylmalate. (2R,3S)-3-Isopropylmalate <=> alpha-Isopropylmalate (R10170, EC 4.2.1.33). Catalysed by 3-isopropylmalate/(R)-2-methylmalate dehydratase large subunit: Ocepr_0799; 3-isopropylmalate/(R)-2-methylmalate dehydratase small subunit: Ocepr_0798.
* (2R,3S)-3-Isopropylmalate => 4-Methyl-2-oxopentanoate. (2R,3S)-3-Isopropylmalate + NAD+ <=> 4-Methyl-2-oxopentanoate + CO2 + NADH + H+ (R10052, EC 1.1.1.85). Catalysed by 3-isopropylmalate dehydrogenase: Ocepr_0797.
* L-Aspartate <=> Oxaloacetate. L-Aspartate + 2-Oxoglutarate <=> Oxaloacetate + L-Glutamate (R00355, EC 2.6.1.1). Catalysed by aspartate aminotransferase: Ocepr_2121.
* L-Glutamate => L-Glutamine. ATP + L-Glutamate + Ammonia <=> ADP + Orthophosphate + L-Glutamine (R00253, EC 6.3.1.2). Catalysed by glutamine synthetase: Ocepr_0885, Ocepr_1976.
* L-Threonine <=> Glycine. L-Threonine <=> Glycine + Acetaldehyde (R00751, EC 4.1.2.48). Catalysed by threonine aldolase: Ocepr_0233.
* Glycine <=> L-Serine. 5,10-Methylenetetrahydrofolate + Glycine + H2O <=> Tetrahydrofolate + L-Serine (R00945, EC 2.1.2.1). Catalysed by glycine hydroxymethyltransferase: Ocepr_1502.
* L-Serine => Pyruvate. L-Serine <=> Pyruvate + Ammonia (R00220, EC 4.3.1.17, 4.3.1.19). Catalysed by L-serine dehydratase: Ocepr_1048, Ocepr_1204; threonine dehydratase: Ocepr_0388.
* (S)-1-Pyrroline-5-carboxylate => L-Proline. L-Proline + NAD+ <=> (S)-1-Pyrroline-5-carboxylate + NADH + H+ (R01248, EC 1.5.1.2). Catalysed by pyrroline-5-carboxylate reductase: Ocepr_1086.
* O-Phospho-L-serine => L-Cysteine. O-Phospho-L-serine + Hydrogen sulfide <=> L-Cysteine + Orthophosphate (R07274, EC 2.5.1.47). Catalysed by cysteine synthase: Ocepr_0600.
* L-Histidinol => L-Histidine. L-Histidinol + 2 NAD+ + H2O <=> L-Histidine + 2 NADH + 2 H+ (R01158, EC 1.1.1.23). Catalysed by histidinol dehydrogenase: Ocepr_0752.
* L-Leucine <=> 4-Methyl-2-oxopentanoate. L-Leucine + 2-Oxoglutarate <=> 4-Methyl-2-oxopentanoate + L-Glutamate (R01090, EC 2.6.1.42). Catalysed by branched-chain amino acid aminotransferase: Ocepr_1966.

This pathway is Biosynthesis of amino acids - Oceanithermus profundus.
KEGG pathway opr01230
Class: Pathway map

[Modules complete in this genome]
* Valine/isoleucine biosynthesis, pyruvate => valine / 2-oxobutanoate => isoleucine (M00019)
* Cysteine biosynthesis, serine => cysteine (M00021)
* Tryptophan biosynthesis, chorismate => tryptophan (M00023)
* Histidine biosynthesis, PRPP => histidine (M00026)
* Lysine biosynthesis, mediated by LysW, 2-aminoadipate => lysine (M00031)
* Citrate cycle, first carbon oxidation, oxaloacetate => 2-oxoglutarate (M00010)
* Glycolysis, core module involving three-carbon compounds (M00002)
* PRPP biosynthesis, ribose-5P => PRPP (M00005)
* Lysine biosynthesis, 2-oxoglutarate => 2-oxoadipate (M00433)
* Pentose phosphate pathway, non-oxidative phase, fructose-6P => ribose-5P (M00007)
* Proline biosynthesis, glutamate => proline (M00015)
* Threonine biosynthesis, aspartate => homoserine => threonine (M00018)
* Isoleucine biosynthesis, threonine => 2-oxobutanoate => isoleucine (M00570)
* Leucine biosynthesis, 2-oxoisovalerate => 2-oxoisocaproate (M00432)
* Arginine biosynthesis, ornithine => arginine (M00844)
